Nucleotide interconversion in Clostridioides difficile QCD 97b34
Subsystem of AGORA2 Clostridioides difficile QCD 97b34, a genome-scale metabolic model of Clostridioides difficile QCD 97b34, version 2.01. It holds 61 reactions and 47 genes.

1. 2,3-Cyclic UMP 3-nucleotidohydrolase, EC 3.1.4.16
   2,3-cyclic UMP(1-) + H2O -> 3-UMP(2-) + H+  (cytosol)
   Genes: QAD_RS0203830 or QAD_RS0201550 or QAD_RS0203825

2. 2,3-Cyclic CMP 3-nucleotidohydrolase, EC 3.1.4.16
   2,3-Cyclic CMP + H2O -> 3-cmp + H+  (cytosol)
   Genes: QAD_RS0201550 or QAD_RS0203825 or QAD_RS0203830

3. 2,3-Cyclic AMP 3-nucleotidohydrolase, EC 3.1.4.16
   2,3-Cyclic AMP + H2O -> 3-AMP(2-) + H+  (cytosol)
   Genes: QAD_RS0203825 or QAD_RS0201550 or QAD_RS0203830

4. 2,3-Cyclic GMP 3-nucleotidohydrolase, EC 3.1.4.16
   2,3-Cyclic GMP + H2O -> 3-GMP + H+  (cytosol)
   Genes: QAD_RS0203830 or QAD_RS0203825 or QAD_RS0201550

5. Adenylate Kinase, EC 2.7.4.3
   AMP + ATP <-> 2 ADP  (cytosol)
   Genes: 479833.4.2663_17.peg

6. adenylate kinase (dTTP)
   AMP + dTTP <-> ADP + dTDP  (cytosol)
   Genes: 479833.4.2663_17.peg

7. adenylate kinase (Inorganic triphosphate), EC 2.7.4.3
   AMP + triphosphate(5-) <-> ADP + Diphosphate  (cytosol)
   Genes: KNZ77_RS00770 [WP_009887904.1] or QAD_RS0200970

8. Adentylate Kinase (GTP), EC 2.7.4.10, 2.7.4.4
   AMP + GTP <-> ADP + GDP  (cytosol)
   Genes: 479833.4.2663_17.peg

9. ADPribose Diphosphatase, EC 3.6.1.13
   ADPribose + H2O -> AMP + 2 H+ + alpha-D-Ribose 5-phosphate  (cytosol)
   Genes: KNZ77_RS05965 [WP_003428379.1] or QAD_RS0206070 or QAD_RS0209295

10. Adenosine Monophosphate Deaminase, EC 3.5.4.17, 3.5.4.6
   AMP + H2O + H+ -> IMP + Ammonium  (cytosol)
   Genes: WP_009891141.1

11. Adenylosuccinate Synthase, EC 6.3.4.4
   L-aspartate + GTP + IMP -> N6-(1,2-Dicarboxyethyl)-AMP + GDP + 2 H+ + phosphate  (cytosol)
   Genes: 479833.4.3278.peg

12. IMP Dehydrogenase, EC 1.1.1.205
   H2O + IMP + NAD+ -> H+ + NADH + Xanthosine 5-phosphate  (cytosol)
   Genes: 479833.4.3409_19.peg

13. GMP Synthase, EC 6.3.5.2
   ATP + L-glutamine + H2O + Xanthosine 5-phosphate -> AMP + L-glutamate + GMP + 2 H+ + Diphosphate  (cytosol)
   Genes: 479833.4.1905_17.peg

14. Guanylate Kinase (GMP:ATP), EC 2.7.4.8
   ATP + GMP <-> ADP + GDP  (cytosol)
   Genes: (WP_003431170.1 or QAD_RS0213220) or (QAD_RS0213220 or WP_003431170.1)

15. guanylate kinase (GMPdATP), EC 2.7.4.8
   dATP + GMP <-> dADP + GDP  (cytosol)
   Genes: QAD_RS0213220 or WP_003431170.1

16. adenylate kinase (dATP)
   AMP + dATP <-> ADP + dADP  (cytosol)
   Genes: 479833.4.2663_17.peg

17. ATP:AMP Phosphotransferase Ec:2.7.4.11
   ATP + dAMP(2-) <-> ADP + dADP  (cytosol)
   Genes: QAD_RS0200970 or KNZ77_RS00770 [WP_009887904.1]

18. 5-Nucleotidase (GMP), EC 3.1.3.5
   GMP + H2O -> Guanosine + phosphate  (cytosol)
   Genes: QAD_RS0212950

19. Guanosine ribohydrolase, EC 3.2.2.1
   Guanosine + H2O -> Guanine + D-ribose  (cytosol)
   Genes: WP_009889571.1

20. Guanosine Aminohydrolase, EC 3.5.4.15
   Guanosine + H2O + H+ <-> Ammonium + xanthosine  (cytosol)
   Genes: QAD_RS0207860

21. Purine-Nucleoside Phosphorylase (Xanthosine), EC 2.4.2.-, 2.4.2.1
   phosphate + xanthosine <-> alpha-D-Ribose 1-phosphate + Xanthine  (cytosol)
   Genes: QAD_RS0206090 or KNZ77_RS05985 [WP_009888977.1]

22. Purine-Nucleoside Phosphorylase (Adenosine), EC 2.4.2.1
   Adenosine + phosphate <-> Adenine + alpha-D-Ribose 1-phosphate  (cytosol)
   Genes: QAD_RS0206090 or KNZ77_RS05985 [WP_009888977.1]

23. adenine deaminase, EC 3.5.4.2
   Adenine + H2O + H+ -> Hypoxanthine + Ammonium  (cytosol)
   Genes: QAD_RS0209575 or WP_009893306.1

24. hypoxanthine dehydrogenase, EC 1.17.1.4
   H2O + Hypoxanthine + NAD+ -> H+ + NADH + Xanthine  (cytosol)
   Genes: (QAD_RS0210690 or QAD_RS0216105) or (QAD_RS0210625 or QAD_RS0210655) or (QAD_RS0210660 or QAD_RS0216105 or QAD_RS0210695)

25. Xanthosine hydrolase, EC 3.2.2.8
   H2O + xanthosine -> D-ribose + Xanthine  (cytosol)
   Genes: WP_009889571.1

26. 5-Nucleotidase (XMP), EC 3.1.3.5
   H2O + Xanthosine 5-phosphate -> phosphate + xanthosine  (cytosol)
   Genes: QAD_RS0212950

27. 3, 5-Bisphosphate Nucleotidase, EC 3.1.3.7, 3.1.3.97
   H2O + adenosine 3,5-bismonophosphate(4-) -> AMP + phosphate  (cytosol)

28. CTP Synthase (NH3), EC 6.3.4.2
   ATP + Ammonium + UTP -> ADP + CTP + 2 H+ + phosphate  (cytosol)
   Genes: QAD_RS0209395 or KNZ77_RS08815 [WP_003439524.1]

29. adenylate kinase (CTP)
   AMP + CTP <-> ADP + CDP  (cytosol)
   Genes: 479833.4.2663_17.peg

30. Cytidylate Kinase (CMP), EC 2.7.4.14, 2.7.4.25
   ATP + CMP <-> ADP + CDP  (cytosol)
   Genes: WP_009889778.1 or QAD_RS0209555

31. Ribonucleoside-Diphosphate Reductase (CDP), EC 1.17.4.1
   CDP + Reduced thioredoxin -> dCDP + H2O + Oxidized thioredoxin  (cytosol)
   Genes: QAD_RS0215000 and unknown gene and QAD_RS0214995

32. adenylate kinase (dCTP)
   AMP + dCTP <-> ADP + dCDP  (cytosol)
   Genes: 479833.4.2663_17.peg

33. Cytidylate Kinase (dCMP), EC 2.7.4.13, 2.7.4.14, 2.7.4.25
   ATP + dCMP <-> ADP + dCDP  (cytosol)
   Genes: WP_009889778.1 or QAD_RS0209555

34. ribonucleoside-triphosphate reductase (CTP), EC 1.17.4.2
   CTP + Reduced thioredoxin -> dCTP + H2O + Oxidized thioredoxin  (cytosol)
   Genes: QAD_RS0200155

35. ATPcytidine 5-Phosphotransferase, EC 2.7.1.213, 2.7.1.48
   ATP + Cytidine -> ADP + CMP + H+  (cytosol)
   Genes: QAD_RS0203120

36. cytidine kinase (GTP), EC 2.7.1.213, 2.7.1.48
   Cytidine + GTP -> CMP + GDP + H+  (cytosol)
   Genes: QAD_RS0203120

37. ITPcytidine 5-phosphotransferase, EC 2.7.4.14
   Cytidine + ITP(3-) -> CMP + H+ + IDP(3-)  (cytosol)
   Genes: QAD_RS0209555 or WP_009889778.1

38. UTPcytidine 5-phosphotransferase, EC 2.7.1.48
   Cytidine + UTP -> CMP + H+ + UDP  (cytosol)
   Genes: QAD_RS0203120

39. Deoxyguanylate Kinase (dGMP:ATP), EC 2.7.4.12, 2.7.4.13, 2.7.4.8
   ATP + dGMP <-> ADP + dGDP  (cytosol)
   Genes: (WP_003431170.1 or QAD_RS0213220) or (QAD_RS0213220 or WP_003431170.1)

40. adenylate kinase (dGTP)
   AMP + dGTP <-> ADP + dGDP  (cytosol)
   Genes: 479833.4.2663_17.peg

41. Deoxyuridine Phosphorylase, EC 2.4.2.1, 2.4.2.2, 2.4.2.3, 2.4.2.4
   Deoxyuridine + phosphate <-> 2-Deoxy-D-ribose 1-phosphate + uracil  (cytosol)
   Genes: QAD_RS0206090 or (WP_009892935.1 or QAD_RS0206095) or KNZ77_RS05985 [WP_009888977.1]

42. Inosine hydrolase, EC 3.2.2.8
   H2O + Inosine -> Hypoxanthine + D-ribose  (cytosol)
   Genes: WP_009889571.1

43. ATP:nucleoside-phosphate phosphotransferase
   ATP + Nucleoside phosphate <-> ADP + Nucleoside diphosphate  (cytosol)
   Genes: WP_003431170.1 or QAD_RS0213220

44. 5-Nucleotidase (dAMP), EC 3.1.3.5, 3.1.3.89
   dAMP(2-) + H2O -> 2-deoxyadenosine + phosphate  (cytosol)
   Genes: QAD_RS0212950

45. Deoxyadenosine Deaminase, EC 3.5.4.4
   2-deoxyadenosine + H2O + H+ -> Deoxyinosine + Ammonium  (cytosol)
   Genes: QAD_RS0209190 or WP_009889699.1

46. 5-Nucleotidase (AMP), EC 3.1.3.5
   AMP + H2O -> Adenosine + phosphate  (cytosol)
   Genes: QAD_RS0212950

47. Adenosine Kinase, EC 2.7.1.20, 2.7.1.74
   Adenosine + ATP -> ADP + AMP + H+  (cytosol)
   Genes: QAD_RS0205605 or WP_009892906.1

48. 5-Nucleotidase (dGMP), EC 3.1.3.5, 3.1.3.89
   dGMP + H2O -> Deoxyguanosine + phosphate  (cytosol)
   Genes: QAD_RS0212950

49. Ribonucleoside-Diphosphate Reductase (ADP), EC 1.17.4.1
   ADP + Reduced thioredoxin -> dADP + H2O + Oxidized thioredoxin  (cytosol)
   Genes: unknown gene and QAD_RS0215000 and QAD_RS0214995

50. Ribonucleoside-Diphosphate Reductase (GDP), EC 1.17.4.1
   GDP + Reduced thioredoxin -> dGDP + H2O + Oxidized thioredoxin  (cytosol)
   Genes: unknown gene and QAD_RS0215000 and QAD_RS0214995

51. Ribonucleoside-Diphosphate Reductase (UDP), EC 1.17.4.1
   Reduced thioredoxin + UDP -> dUDP + H2O + Oxidized thioredoxin  (cytosol)
   Genes: unknown gene and QAD_RS0214995 and QAD_RS0215000

52. adenylate kinase (dUTP)
   AMP + dUTP <-> ADP + dUDP  (cytosol)
   Genes: 479833.4.2663_17.peg

53. ATP:dUMP Phosphotransferase, EC 3.2.1.18
   ATP + dUMP <-> ADP + dUDP  (cytosol)
   Genes: WP_003431170.1 or QAD_RS0213220

54. ribonucleoside-triphosphate reductase (ATP), EC 1.17.4.2
   ATP + Reduced thioredoxin -> dATP + H2O + Oxidized thioredoxin  (cytosol)
   Genes: QAD_RS0200155

55. ribonucleoside-triphosphate reductase (GTP), EC 1.17.4.2
   GTP + Reduced thioredoxin -> dGTP + H2O + Oxidized thioredoxin  (cytosol)
   Genes: QAD_RS0200155

56. ribonucleoside-triphosphate reductase (UTP), EC 1.17.4.2
   Reduced thioredoxin + UTP -> dUTP + H2O + Oxidized thioredoxin  (cytosol)
   Genes: QAD_RS0200155

57. Sulfate Adenylyltransferase, EC 2.7.7.4
   ATP + H+ + sulfate -> 5-adenylyl sulfate(2-) + Diphosphate  (cytosol)
   Genes: 479833.4.1316_4.peg or 479833.4.1317_11.peg

58. Thymidylate Synthase, EC 2.1.1.45
   dUMP + 5,10-Methylenetetrahydrofolate -> 7,8-Dihydrofolate + dTMP  (cytosol)
   Genes: 479833.4.479_20.peg

59. DTMP Kinase, EC 2.7.4.12, 2.7.4.13, 2.7.4.9
   ATP + dTMP -> ADP + dTDP  (cytosol)
   Genes: QAD_RS0217885 or KNZ77_RS17860 [WP_009892113.1]

60. UMP Kinase, EC 2.7.4.14, 2.7.4.22, 2.7.4.4
   ATP + UMP <-> ADP + UDP  (cytosol)
   Genes: (QAD_RS0200970 or KNZ77_RS00770 [WP_009887904.1]) or (WP_003431170.1 or QAD_RS0213220)

61. Uridine triphosphate:AMP phosphotransferase, EC 2.7.4.10
   AMP + UTP <-> ADP + UDP  (cytosol)
   Genes: 479833.4.2663_17.peg